One subsystem of Path2Models BMID000000141918, a genome-scale metabolic model of Corynebacterium jeikeium (strain K411): 15 reactions and 28 genes.
The model assigns no subsystems; reactions are grouped by the KEGG pathway of their KEGG reaction, so a group may be only a fragment of its pathway. Arrows are two-way because the pipeline did not curate directions.

- H(+) + UDP-N-acetylmuramoyl-L-alanyl-D-glutamyl-6-carboxy-L-lysyl-D-alanyl-D-alanine + ADP + phosphate ⇌ UDP-N-acetylmuramoyl-L-alanyl-D-gamma-glutamyl-meso-2,6-diaminoheptanedioate(4-) + ATP + D-alanyl-D-alanine in the intracellular. UDP-N-acetylmuramoyl-L-alanyl-D-glutamyl-meso-2,6-diaminoheptanedioate:D-alanyl-D-alanine ligase(ADP-forming) (EC 6.3.2.10, 6.3.2.15), encoded by jk0746 or MetaCyc_GJ8V_775_MONOMER. KEGG R04617.
- H(+) + D-alanyl-D-alanine + ADP + phosphate ⇌ 2 D-alanine zwitterion + ATP in the intracellular. D-alanine:D-alanine ligase (ADP-forming) (EC 6.3.2.4), encoded by jk0921 or jk0922 or jk1217 or MetaCyc_GJ8V_955_MONOMER or MetaCyc_GJ8V_956_MONOMER or MetaCyc_GJ8V_1259_MONOMER. KEGG R01150.
- H(+) + ADP + UDP-N-acetyl-alpha-D-muramoyl-L-alanyl-gamma-D-glutamyl-L-lysyl-D-alanyl-D-alanine + phosphate ⇌ ATP + D-alanyl-D-alanine + UDP-N-acetylmuramoyl-L-alanyl-D-gamma-glutamyl-L-lysine(3-) in the intracellular. UDP-N-acetylmuramoyl-L-alanyl-D-glutamyl-L-lysine:alanyl-D-alanine ligase (ADP-forming) (EC 6.3.2.10), encoded by jk0746. KEGG R04573.
- H(+) + ADP + UDP-N-acetylmuramoyl-L-alanyl-D-gamma-glutamyl-L-lysine(3-) + phosphate ⇌ ATP + L-lysinium(1+) + UDP-N-acetylmuramoyl-L-alanyl-D-glutamate(4-) in the intracellular. UDP-N-acetylmuramoyl-L-alanyl-D-glutamate:L-lysine gamma-ligase (ADP-forming) (EC 6.3.2.7), encoded by MetaCyc_GJ8V_774_MONOMER. KEGG R02786.
- H(+) + UDP-N-acetylmuramoyl-L-alanyl-D-gamma-glutamyl-meso-2,6-diaminoheptanedioate(4-) + ADP + phosphate ⇌ ATP + meso-2,6-diaminopimelic acid dizwitterion + UDP-N-acetylmuramoyl-L-alanyl-D-glutamate(4-) in the intracellular. UDP-N-acetylmuramoyl-L-alanyl-D-glutamate:(L)-meso-2,6-diaminoheptanedioate gamma-ligase (ADP-forming) (EC 6.3.2.13), encoded by jk0745 or MetaCyc_GJ8V_2062_MONOMER or MetaCyc_GJ8V_774_MONOMER. KEGG R02788.
- H(+) + ADP + phosphate + UDP-N-acetylmuramoyl-L-alanyl-D-glutamate(4-) ⇌ UDP-N-acetylmuramoyl-L-alaninate(3-) + ATP + D-glutamate in the intracellular. UDP-N-acetylmuramoyl-L-alanine:D-glutamate ligase(ADP-forming) (EC 6.3.2.9), encoded by jk0748 or MetaCyc_GJ8V_777_MONOMER. KEGG R02783.
- H(+) + UDP-N-acetylmuramoyl-L-alaninate(3-) + ADP + phosphate ⇌ ATP + L-alanine zwitterion + UDP-N-acetyl-alpha-D-muramate in the intracellular. UDP-N-acetylmuramate:L-alanine ligase (ADP-forming) (EC 6.3.2.8), encoded by jk0751 or MetaCyc_GJ8V_780_MONOMER. KEGG R03193.
- H(+) + NADH(2-) + UDP-N-acetyl-3-O-(1-carboxylatovinyl)-alpha-D-glucosamine ⇌ UDP-N-acetyl-alpha-D-muramate + NAD(+) in the intracellular. UDP-N-acetylmuramate:NADP+ oxidoreductase (EC 1.1.1.158), encoded by jk1919. KEGG R03191.
- H(+) + UDP-N-acetyl-3-O-(1-carboxylatovinyl)-alpha-D-glucosamine + NADPH ⇌ NADP(+) + UDP-N-acetyl-alpha-D-muramate in the intracellular. UDP-N-acetylmuramate:NADP+ oxidoreductase (EC 1.1.1.158), encoded by jk1919 or MetaCyc_GJ8V_1972_MONOMER. KEGG R03192.
- H2O + Undecaprenyl diphosphate ⇌ H(+) + ditrans,octacis-undecaprenyl phosphate + phosphate in the intracellular. undecaprenyl-diphosphate phosphohydrolase (EC 3.6.1.27), encoded by jk0367 or jk0957 or MetaCyc_GJ8V_375_MONOMER or MetaCyc_GJ8V_991_MONOMER. KEGG R05627.
- undecaprenyldiphosphonato-N-acetylmuramoyl-L-alanyl-D-gamma-glutamyl-L-lysyl-D-alanyl-D-alanine + UMP(2-) ⇌ UDP-N-acetyl-alpha-D-muramoyl-L-alanyl-gamma-D-glutamyl-L-lysyl-D-alanyl-D-alanine + ditrans,octacis-undecaprenyl phosphate in the intracellular. UDPMurAc(oyl-L-Ala-D-gamma-Glu-L-Lys-D-Ala-D-Ala):undecaprenyl-phosphate phospho-N-acetylmuramoyl-pentapeptide-transferase (EC 2.7.8.13), encoded by jk0747. KEGG R05629.
- UDP-N-acetylmuramoyl-L-alanyl-D-glutamyl-6-carboxy-L-lysyl-D-alanyl-D-alanine + ditrans,octacis-undecaprenyl phosphate ⇌ N-acetylmuramoyl-L-alanyl-D-glutamyl-meso-2,6-diaminopimelyl-D-alanyl-D-alanine-diphosphoundecaprenol + UMP(2-) in the intracellular. UDP-N-acetylmuramoyl-L-alanyl-gamma-D-glutamyl-meso-2,6-diaminopimeloyl-D-alanyl-D-alanine:undecaprenyl-phosphate phospho-N-acetylmuramoyl-pentapeptide-transferase (EC 2.7.8.13), encoded by jk0747 or MetaCyc_GJ8V_1388_MONOMER or MetaCyc_GJ8V_776_MONOMER. KEGG R05630.
- H(+) + N-acetylmuramoyl-L-alanyl-D-glutamyl-meso-2,6-diaminopimelyl-D-alanyl-D-alanine-diphosphoundecaprenyl-N-acetylglucosamine + UDP ⇌ N-acetylmuramoyl-L-alanyl-D-glutamyl-meso-2,6-diaminopimelyl-D-alanyl-D-alanine-diphosphoundecaprenol + UDP-N-acetyl-alpha-D-glucosamine(2-) in the intracellular. UDP-N-acetyl-D-glucosamine:undecaprenyl-diphospho-N-acetylmuramoyl-L-alanyl-gamma-D-glutamyl-meso-2,6-diaminopimeloyl-D-alanyl-D-alanine 4-beta-N-acetylglucosaminlytransferase (EC 2.4.1.227), encoded by jk0750 or MetaCyc_GJ8V_779_MONOMER. KEGG R05032, R06174.
- UDP-N-acetyl-alpha-D-glucosamine(2-) + phosphoenolpyruvate ⇌ UDP-N-acetyl-3-O-(1-carboxylatovinyl)-alpha-D-glucosamine + phosphate in the intracellular. Phosphoenolpyruvate:UDP-N-acetyl-D-glucosamine 1-carboxyvinyl-transferase (EC 2.5.1.7), encoded by jk0398 or MetaCyc_GJ8V_411_MONOMER. KEGG R00660.
- H(+) + undecaprenyldiphosphonato-N-acetyl-(N-acetylglucosaminyl)muramoyl-L-alanyl-gamma-D-glutamyl-L-lysyl-D-alanyl-D-alanine + UDP ⇌ undecaprenyldiphosphonato-N-acetylmuramoyl-L-alanyl-D-gamma-glutamyl-L-lysyl-D-alanyl-D-alanine + UDP-N-acetyl-alpha-D-glucosamine(2-) in the intracellular. UDP-N-acetyl-D-glucosamine:N-acetyl-alpha-D-muramyl(oyl-L-Ala-gamma-D-Glu-L-Lys-D-Ala-D-Ala)-diphosphoundecaprenol 4-beta-N-acetylglucosaminlytransferase (EC 2.4.1.227), encoded by jk0750 or MetaCyc_GJ8V_779_MONOMER. KEGG R05662, R06173.

Subsystem: Peptidoglycan biosynthesis